# Metabolic pathways - Mycobacteroides abscessus subsp. massiliense CCUG 48898 = JCM 15300 (part 2 of 8)
KEGG pathway mabl01100
Organism: Mycobacteroides abscessus subsp. massiliense CCUG 48898 = JCM 15300 (Prokaryotes > Bacteria > Actinomycetota > Mycobacteroides)
Derived from the reference map by orthology, which does not show that the pathway is active here.

## Tetrahydrofolate biosynthesis, GTP => THF (module M00126, complete in this genome)
11) Dihydropteroate <=> Dihydrofolate. ATP + Dihydropteroate + L-Glutamate <=> ADP + Orthophosphate + Dihydrofolate (R02237, EC 6.3.2.12, 6.3.2.17). Catalysed by dihydrofolate synthase / folylpolyglutamate synthase: MMASJCM_1628.
12) Dihydrofolate <=> Tetrahydrofolate. Tetrahydrofolate + NAD+ <=> Dihydrofolate + NADH + H+ (R00936, EC 1.5.1.3). Catalysed by dihydrofolate reductase: MMASJCM_3094. Alternatively: Tetrahydrofolate + NADP+ <=> Dihydrofolate + NADPH + H+ (R00939, EC 1.5.1.3). Catalysed by dihydrofolate reductase: MMASJCM_3094.

## De novo purine biosynthesis, PRPP + glutamine => IMP (module M00048, complete in this genome)
1) 5-Phospho-alpha-D-ribose 1-diphosphate + L-Glutamine <=> 5-Phosphoribosylamine. 5-Phosphoribosylamine + Diphosphate + L-Glutamate <=> L-Glutamine + 5-Phospho-alpha-D-ribose 1-diphosphate + H2O (R01072, EC 2.4.2.14). Catalysed by amidophosphoribosyltransferase: MMASJCM_0703.
2) 5-Phosphoribosylamine <=> 5'-Phosphoribosylglycinamide. ATP + 5-Phosphoribosylamine + Glycine <=> ADP + Orthophosphate + 5'-Phosphoribosylglycinamide (R04144, EC 6.3.4.13). Catalysed by phosphoribosylamine---glycine ligase: MMASJCM_0674.
3) 5'-Phosphoribosylglycinamide <=> 5'-Phosphoribosyl-N-formylglycinamide. 10-Formyltetrahydrofolate + 5'-Phosphoribosylglycinamide <=> Tetrahydrofolate + 5'-Phosphoribosyl-N-formylglycinamide (R04325, EC 2.1.2.2). Catalysed by phosphoribosylglycinamide formyltransferase 1: MMASJCM_1087. Alternatively: Formate + ATP + 5'-Phosphoribosylglycinamide <=> ADP + Orthophosphate + 5'-Phosphoribosyl-N-formylglycinamide (R06974, EC 6.3.1.21). Catalysed by phosphoribosylglycinamide formyltransferase 2: MMASJCM_1217, MMASJCM_4332.
4) 5'-Phosphoribosyl-N-formylglycinamide <=> 2-(Formamido)-N1-(5'-phosphoribosyl)acetamidine. ATP + 5'-Phosphoribosyl-N-formylglycinamide + L-Glutamine + H2O <=> ADP + Orthophosphate + 2-(Formamido)-N1-(5'-phosphoribosyl)acetamidine + L-Glutamate (R04463, EC 6.3.5.3). Catalysed by phosphoribosylformylglycinamidine synthase subunit PurS: MMASJCM_0689; phosphoribosylformylglycinamidine synthase subunit PurQ / glutaminase: MMASJCM_0690; phosphoribosylformylglycinamidine synthase subunit PurL: MMASJCM_0697.
5) 2-(Formamido)-N1-(5'-phosphoribosyl)acetamidine <=> Aminoimidazole ribotide. ATP + 2-(Formamido)-N1-(5'-phosphoribosyl)acetamidine <=> ADP + Orthophosphate + Aminoimidazole ribotide (R04208, EC 6.3.3.1). Catalysed by phosphoribosylformylglycinamidine cyclo-ligase: MMASJCM_0718.
6) Aminoimidazole ribotide <=> 5-Carboxyamino-1-(5-phospho-D-ribosyl)imidazole. ATP + Aminoimidazole ribotide + HCO3- <=> ADP + Orthophosphate + 5-Carboxyamino-1-(5-phospho-D-ribosyl)imidazole (R07404, EC 6.3.4.18). Catalysed by 5-(carboxyamino)imidazole ribonucleotide synthase: MMASJCM_3616.
7) 5-Carboxyamino-1-(5-phospho-D-ribosyl)imidazole <=> 1-(5-Phospho-D-ribosyl)-5-amino-4-imidazolecarboxylate (R07405, EC 5.4.99.18). Catalysed by 5-(carboxyamino)imidazole ribonucleotide mutase: MMASJCM_3615.
8) 1-(5-Phospho-D-ribosyl)-5-amino-4-imidazolecarboxylate <=> 1-(5'-Phosphoribosyl)-5-amino-4-(N-succinocarboxamide)-imidazole. ATP + 1-(5-Phospho-D-ribosyl)-5-amino-4-imidazolecarboxylate + L-Aspartate <=> ADP + Orthophosphate + 1-(5'-Phosphoribosyl)-5-amino-4-(N-succinocarboxamide)-imidazole (R04591, EC 6.3.2.6). Catalysed by phosphoribosylaminoimidazole-succinocarboxamide synthase: MMASJCM_0681.
9) 1-(5'-Phosphoribosyl)-5-amino-4-(N-succinocarboxamide)-imidazole <=> 1-(5'-Phosphoribosyl)-5-amino-4-imidazolecarboxamide. 1-(5'-Phosphoribosyl)-5-amino-4-(N-succinocarboxamide)-imidazole <=> Fumarate + 1-(5'-Phosphoribosyl)-5-amino-4-imidazolecarboxamide (R04559, EC 4.3.2.2). Catalysed by adenylosuccinate lyase: MMASJCM_0679.
10) 1-(5'-Phosphoribosyl)-5-amino-4-imidazolecarboxamide <=> 1-(5'-Phosphoribosyl)-5-formamido-4-imidazolecarboxamide. 10-Formyltetrahydrofolate + 1-(5'-Phosphoribosyl)-5-amino-4-imidazolecarboxamide <=> Tetrahydrofolate + 1-(5'-Phosphoribosyl)-5-formamido-4-imidazolecarboxamide (R04560, EC 2.1.2.3). Catalysed by phosphoribosylaminoimidazolecarboxamide formyltransferase / IMP cyclohydrolase: MMASJCM_1088.
11) 1-(5'-Phosphoribosyl)-5-formamido-4-imidazolecarboxamide <=> IMP. IMP + H2O <=> 1-(5'-Phosphoribosyl)-5-formamido-4-imidazolecarboxamide (R01127, EC 3.5.4.10). Catalysed by phosphoribosylaminoimidazolecarboxamide formyltransferase / IMP cyclohydrolase: MMASJCM_1088.

## Pentose phosphate pathway (Pentose phosphate cycle) (module M00004, complete in this genome)
1) beta-D-Glucose 6-phosphate <=> D-Glucono-1,5-lactone 6-phosphate. beta-D-Glucose 6-phosphate + NADP+ <=> D-Glucono-1,5-lactone 6-phosphate + NADPH + H+ (R02736, EC 1.1.1.363, 1.1.1.49). Catalysed by glucose-6-phosphate 1-dehydrogenase: MMASJCM_2727. Alternatively: beta-D-Glucose 6-phosphate + NAD+ <=> D-Glucono-1,5-lactone 6-phosphate + NADH + H+ (R10907, EC 1.1.1.363). Catalysed by glucose-6-phosphate 1-dehydrogenase: MMASJCM_2727.
2) D-Glucono-1,5-lactone 6-phosphate <=> 6-Phospho-D-gluconate. D-Glucono-1,5-lactone 6-phosphate + H2O <=> 6-Phospho-D-gluconate (R02035, EC 3.1.1.31). Catalysed by 6-phosphogluconolactonase: MMASJCM_2729.
3) 6-Phospho-D-gluconate <=> D-Ribulose 5-phosphate. 6-Phospho-D-gluconate + NADP+ <=> D-Ribulose 5-phosphate + CO2 + NADPH + H+ (R01528, EC 1.1.1.44). Catalysed by 6-phosphogluconate dehydrogenase: MMASJCM_0004, MMASJCM_2353. Alternatively: 6-Phospho-D-gluconate + NAD+ <=> D-Ribulose 5-phosphate + CO2 + NADH + H+ (R10221, EC 1.1.1.343). Catalysed by 6-phosphogluconate dehydrogenase: MMASJCM_0004, MMASJCM_2353.
4) D-Ribulose 5-phosphate <=> D-Xylulose 5-phosphate (R01529, EC 5.1.3.1). Catalysed by ribulose-phosphate 3-epimerase: MMASJCM_2768.
5) From the product of step 3: D-Ribulose 5-phosphate <=> D-Ribose 5-phosphate. D-Ribose 5-phosphate <=> D-Ribulose 5-phosphate (R01056, EC 5.3.1.6). Catalysed by ribose 5-phosphate isomerase B: MMASJCM_1597.
6) D-Ribose 5-phosphate + D-Xylulose 5-phosphate <=> Sedoheptulose 7-phosphate + D-Glyceraldehyde 3-phosphate. Sedoheptulose 7-phosphate + D-Glyceraldehyde 3-phosphate <=> D-Ribose 5-phosphate + D-Xylulose 5-phosphate (R01641, EC 2.2.1.1). Catalysed by transketolase: MMASJCM_2725.
7) Sedoheptulose 7-phosphate + D-Glyceraldehyde 3-phosphate <=> D-Erythrose 4-phosphate + D-Fructose 6-phosphate (R08575, EC 2.2.1.2). Catalysed by transaldolase: MMASJCM_2726.
8) D-Erythrose 4-phosphate + D-Xylulose 5-phosphate <=> D-Fructose 6-phosphate + D-Glyceraldehyde 3-phosphate. D-Fructose 6-phosphate + D-Glyceraldehyde 3-phosphate <=> D-Erythrose 4-phosphate + D-Xylulose 5-phosphate (R01067, EC 2.2.1.1). Catalysed by transketolase: MMASJCM_2725.
9) D-Fructose 6-phosphate <=> alpha-D-Glucose 6-phosphate. alpha-D-Glucose 6-phosphate <=> D-Fructose 6-phosphate (R13199, EC 5.3.1.9). Catalysed by glucose-6-phosphate isomerase: MMASJCM_1075.
10) alpha-D-Glucose 6-phosphate <=> beta-D-Glucose 6-phosphate (R02739, EC 5.3.1.9). Catalysed by glucose-6-phosphate isomerase: MMASJCM_1075.

## Valine/isoleucine biosynthesis, pyruvate => valine / 2-oxobutanoate => isoleucine (module M00019, complete in this genome)
1) Pyruvate <=> (S)-2-Acetolactate. (S)-2-Acetolactate + CO2 <=> 2 Pyruvate (R00226, EC 2.2.1.6). Catalysed by acetolactate synthase I/II/III large subunit: MMASJCM_2116, MMASJCM_3322, MMASJCM_3478; acetolactate synthase I/III small subunit: MMASJCM_3321.
2) (S)-2-Acetolactate <=> 3-Hydroxy-3-methyl-2-oxobutanoic acid (R05071, EC 1.1.1.86). Catalysed by ketol-acid reductoisomerase: MMASJCM_3320.
3) 3-Hydroxy-3-methyl-2-oxobutanoic acid => (R)-2,3-Dihydroxy-3-methylbutanoate. (R)-2,3-Dihydroxy-3-methylbutanoate + NADP+ <=> 3-Hydroxy-3-methyl-2-oxobutanoic acid + NADPH + H+ (R04440, EC 1.1.1.86). Catalysed by ketol-acid reductoisomerase: MMASJCM_3320.
Alternative to steps 2-3: (S)-2-Acetolactate => (R)-2,3-Dihydroxy-3-methylbutanoate. (R)-2,3-Dihydroxy-3-methylbutanoate + NADP+ <=> (S)-2-Acetolactate + NADPH + H+ (R04439, EC 1.1.1.86). Catalysed by ketol-acid reductoisomerase: MMASJCM_3320.
4) (R)-2,3-Dihydroxy-3-methylbutanoate <=> 3-Methyl-2-oxobutanoic acid. (R)-2,3-Dihydroxy-3-methylbutanoate <=> 3-Methyl-2-oxobutanoic acid + H2O (R04441, EC 4.2.1.9). Catalysed by dihydroxy-acid dehydratase: MMASJCM_4600, MMASJCM_4696.
5) 3-Methyl-2-oxobutanoic acid <=> L-Valine. L-Valine + 2-Oxoglutarate <=> 3-Methyl-2-oxobutanoic acid + L-Glutamate (R01214, EC 2.6.1.42). Catalysed by branched-chain amino acid aminotransferase: MMASJCM_1964.
6) New starting compound: 2-Oxobutanoate <=> (S)-2-Aceto-2-hydroxybutanoate. Pyruvate + 2-Oxobutanoate <=> (S)-2-Aceto-2-hydroxybutanoate + CO2 (R08648, EC 2.2.1.6). Catalysed by acetolactate synthase I/II/III large subunit: MMASJCM_2116, MMASJCM_3322, MMASJCM_3478; acetolactate synthase I/III small subunit: MMASJCM_3321.
7) (S)-2-Aceto-2-hydroxybutanoate <=> (R)-3-Hydroxy-3-methyl-2-oxopentanoate (R05069, EC 1.1.1.86). Catalysed by ketol-acid reductoisomerase: MMASJCM_3320.
8) (R)-3-Hydroxy-3-methyl-2-oxopentanoate => (R)-2,3-Dihydroxy-3-methylpentanoate. (R)-2,3-Dihydroxy-3-methylpentanoate + NADP+ <=> (R)-3-Hydroxy-3-methyl-2-oxopentanoate + NADPH + H+ (R05068, EC 1.1.1.86). Catalysed by ketol-acid reductoisomerase: MMASJCM_3320.
9) (R)-2,3-Dihydroxy-3-methylpentanoate <=> (S)-3-Methyl-2-oxopentanoic acid. (R)-2,3-Dihydroxy-3-methylpentanoate <=> (S)-3-Methyl-2-oxopentanoic acid + H2O (R05070, EC 4.2.1.9). Catalysed by dihydroxy-acid dehydratase: MMASJCM_4600, MMASJCM_4696.
10) (S)-3-Methyl-2-oxopentanoic acid <=> L-Isoleucine. L-Isoleucine + 2-Oxoglutarate <=> (S)-3-Methyl-2-oxopentanoic acid + L-Glutamate (R02199, EC 2.6.1.42). Catalysed by branched-chain amino acid aminotransferase: MMASJCM_1964.

## Histidine biosynthesis, PRPP => histidine (module M00026, complete in this genome)
1) 5-Phospho-alpha-D-ribose 1-diphosphate <=> 1-(5-Phospho-D-ribosyl)-ATP. 1-(5-Phospho-D-ribosyl)-ATP + Diphosphate <=> ATP + 5-Phospho-alpha-D-ribose 1-diphosphate (R01071, EC 2.4.2.17). Catalysed by ATP phosphoribosyltransferase: MMASJCM_2081.
2) 1-(5-Phospho-D-ribosyl)-ATP <=> Phosphoribosyl-AMP. 1-(5-Phospho-D-ribosyl)-ATP + H2O <=> Phosphoribosyl-AMP + Diphosphate (R04035, EC 3.6.1.31). Catalysed by phosphoribosyl-ATP pyrophosphohydrolase: MMASJCM_2080.
3) Phosphoribosyl-AMP <=> 5-(5-Phospho-D-ribosylaminoformimino)-1-(5-phosphoribosyl)-imidazole-4-carboxamide. Phosphoribosyl-AMP + H2O <=> 5-(5-Phospho-D-ribosylaminoformimino)-1-(5-phosphoribosyl)-imidazole-4-carboxamide (R04037, EC 3.5.4.19). Catalysed by phosphoribosyl-AMP cyclohydrolase: MMASJCM_2629.
4) 5-(5-Phospho-D-ribosylaminoformimino)-1-(5-phosphoribosyl)-imidazole-4-carboxamide <=> N-(5'-Phospho-D-1'-ribulosylformimino)-5-amino-1-(5''-phospho-D-ribosyl)-4-imidazolecarboxamide (R04640, EC 5.3.1.16). Catalysed by phosphoribosyl isomerase A: MMASJCM_2632.
5) N-(5'-Phospho-D-1'-ribulosylformimino)-5-amino-1-(5''-phospho-D-ribosyl)-4-imidazolecarboxamide <=> D-erythro-1-(Imidazol-4-yl)glycerol 3-phosphate. N-(5'-Phospho-D-1'-ribulosylformimino)-5-amino-1-(5''-phospho-D-ribosyl)-4-imidazolecarboxamide + L-Glutamine <=> D-erythro-1-(Imidazol-4-yl)glycerol 3-phosphate + 1-(5'-Phosphoribosyl)-5-amino-4-imidazolecarboxamide + L-Glutamate (R04558, EC 4.3.2.10). Catalysed by imidazole glycerol-phosphate synthase subunit HisF: MMASJCM_2630; imidazole glycerol-phosphate synthase subunit HisH: MMASJCM_2633.
6) D-erythro-1-(Imidazol-4-yl)glycerol 3-phosphate <=> 3-(Imidazol-4-yl)-2-oxopropyl phosphate. D-erythro-1-(Imidazol-4-yl)glycerol 3-phosphate <=> 3-(Imidazol-4-yl)-2-oxopropyl phosphate + H2O (R03457, EC 4.2.1.19). Catalysed by imidazoleglycerol-phosphate dehydratase: MMASJCM_2634.
7) 3-(Imidazol-4-yl)-2-oxopropyl phosphate <=> L-Histidinol phosphate. L-Histidinol phosphate + 2-Oxoglutarate <=> 3-(Imidazol-4-yl)-2-oxopropyl phosphate + L-Glutamate (R03243, EC 2.6.1.9). Catalysed by histidinol-phosphate aminotransferase: MMASJCM_0220, MMASJCM_1910, MMASJCM_2119, MMASJCM_2635.
8) L-Histidinol phosphate <=> L-Histidinol. L-Histidinol phosphate + H2O <=> L-Histidinol + Orthophosphate (R03013, EC 3.1.3.15). Catalysed by histidinol-phosphatase: MMASJCM_3507.
9) L-Histidinol <=> L-Histidinal. L-Histidinol + NAD+ <=> L-Histidinal + NADH + H+ (R03012, EC 1.1.1.23). Catalysed by histidinol dehydrogenase: MMASJCM_2636.
10) L-Histidinal <=> L-Histidine. L-Histidinal + H2O + NAD+ <=> L-Histidine + NADH + H+ (R01163, EC 1.1.1.23). Catalysed by histidinol dehydrogenase: MMASJCM_2636.

## Glycolysis (Embden-Meyerhof pathway), glucose => pyruvate (module M00001, complete in this genome)
1) alpha-D-Glucose <=> alpha-D-Glucose 6-phosphate. Polyphosphate + alpha-D-Glucose <=> Polyphosphate + alpha-D-Glucose 6-phosphate (R02189, EC 2.7.1.63). Catalysed by polyphosphate glucokinase: MMASJCM_3009.
2) alpha-D-Glucose 6-phosphate <=> D-Fructose 6-phosphate. Reaction R13199 (MMASJCM_1075), as in step 9 of module M00004.
3) D-Fructose 6-phosphate <=> D-Fructose 1,6-bisphosphate. ATP + D-Fructose 6-phosphate <=> ADP + D-Fructose 1,6-bisphosphate (R00756, EC 2.7.1.11). Catalysed by ATP-dependent phosphofructokinase / diphosphate-dependent phosphofructokinase: MMASJCM_3334.
4) D-Fructose 1,6-bisphosphate <=> Glycerone phosphate + D-Glyceraldehyde 3-phosphate (R01068, EC 4.1.2.13). Catalysed by fructose-bisphosphate aldolase, class II: MMASJCM_4353.
5) Glycerone phosphate <=> D-Glyceraldehyde 3-phosphate. D-Glyceraldehyde 3-phosphate <=> Glycerone phosphate (R01015, EC 5.3.1.1). Catalysed by triosephosphate isomerase (TIM): MMASJCM_2736.
6) D-Glyceraldehyde 3-phosphate <=> 3-Phospho-D-glyceroyl phosphate. D-Glyceraldehyde 3-phosphate + Orthophosphate + NAD+ <=> 3-Phospho-D-glyceroyl phosphate + NADH + H+ (R01061, EC 1.2.1.12). Catalysed by glyceraldehyde 3-phosphate dehydrogenase (phosphorylating): MMASJCM_2738.
7) 3-Phospho-D-glyceroyl phosphate <=> 3-Phospho-D-glycerate. ATP + 3-Phospho-D-glycerate <=> ADP + 3-Phospho-D-glyceroyl phosphate (R01512, EC 2.7.2.3). Catalysed by phosphoglycerate kinase: MMASJCM_2737.
8) 3-Phospho-D-glycerate <=> 2-Phospho-D-glycerate. 2-Phospho-D-glycerate <=> 3-Phospho-D-glycerate (R01518, EC 5.4.2.11). Catalysed by 2,3-bisphosphoglycerate-dependent phosphoglycerate mutase: MMASJCM_4133.
9) 2-Phospho-D-glycerate <=> Phosphoenolpyruvate. 2-Phospho-D-glycerate <=> Phosphoenolpyruvate + H2O (R00658, EC 4.2.1.11). Catalysed by enolase 1/2/3: MMASJCM_0306, MMASJCM_1175.
10) Phosphoenolpyruvate <=> Pyruvate. ATP + Pyruvate <=> ADP + Phosphoenolpyruvate (R00200, EC 2.7.1.40). Catalysed by pyruvate kinase: MMASJCM_2615.

## Lysine biosynthesis, succinyl-DAP pathway, aspartate => lysine (module M00016, complete in this genome)
1) L-Aspartate <=> 4-Phospho-L-aspartate. ATP + L-Aspartate <=> ADP + 4-Phospho-L-aspartate (R00480, EC 2.7.2.4). Catalysed by aspartate kinase: MMASJCM_0334.
2) 4-Phospho-L-aspartate <=> L-Aspartate 4-semialdehyde. L-Aspartate 4-semialdehyde + Orthophosphate + NADP+ <=> 4-Phospho-L-aspartate + NADPH + H+ (R02291, EC 1.2.1.11). Catalysed by aspartate-semialdehyde dehydrogenase: MMASJCM_0335.
3) L-Aspartate 4-semialdehyde <=> (2S,4S)-4-Hydroxy-2,3,4,5-tetrahydrodipicolinate. L-Aspartate 4-semialdehyde + Pyruvate <=> (2S,4S)-4-Hydroxy-2,3,4,5-tetrahydrodipicolinate + H2O (R10147, EC 4.3.3.7). Catalysed by 4-hydroxy-tetrahydrodipicolinate synthase: MMASJCM_1072, MMASJCM_3089.
4) (2S,4S)-4-Hydroxy-2,3,4,5-tetrahydrodipicolinate <=> 2,3,4,5-Tetrahydrodipicolinate. 2,3,4,5-Tetrahydrodipicolinate + NAD+ + H2O <=> (2S,4S)-4-Hydroxy-2,3,4,5-tetrahydrodipicolinate + NADH + H+ (R04198, EC 1.17.1.8). Catalysed by 4-hydroxy-tetrahydrodipicolinate reductase: MMASJCM_0717, MMASJCM_3100. Alternatively: 2,3,4,5-Tetrahydrodipicolinate + NADP+ + H2O <=> (2S,4S)-4-Hydroxy-2,3,4,5-tetrahydrodipicolinate + NADPH + H+ (R04199, EC 1.17.1.8). Catalysed by 4-hydroxy-tetrahydrodipicolinate reductase: MMASJCM_0717, MMASJCM_3100.
5) 2,3,4,5-Tetrahydrodipicolinate <=> N-Succinyl-2-L-amino-6-oxoheptanedioate. Succinyl-CoA + 2,3,4,5-Tetrahydrodipicolinate + H2O <=> CoA + N-Succinyl-2-L-amino-6-oxoheptanedioate (R04365, EC 2.3.1.117). Catalysed by 2,3,4,5-tetrahydropyridine-2,6-dicarboxylate N-succinyltransferase: MMASJCM_1363.
6) N-Succinyl-2-L-amino-6-oxoheptanedioate <=> N-Succinyl-LL-2,6-diaminoheptanedioate. N-Succinyl-LL-2,6-diaminoheptanedioate + 2-Oxoglutarate <=> N-Succinyl-2-L-amino-6-oxoheptanedioate + L-Glutamate (R04475, EC 2.6.1.17). Catalysed by acetylornithine/N-succinyldiaminopimelate aminotransferase: MMASJCM_2288; N-succinyldiaminopimelate aminotransferase: MMASJCM_0792.
7) N-Succinyl-LL-2,6-diaminoheptanedioate <=> LL-2,6-Diaminoheptanedioate. N-Succinyl-LL-2,6-diaminoheptanedioate + H2O <=> Succinate + LL-2,6-Diaminoheptanedioate (R02734, EC 3.5.1.18). Catalysed by succinyl-diaminopimelate desuccinylase: MMASJCM_1364.
8) LL-2,6-Diaminoheptanedioate <=> meso-2,6-Diaminoheptanedioate (R02735, EC 5.1.1.7). Catalysed by diaminopimelate epimerase: MMASJCM_3048.
9) meso-2,6-Diaminoheptanedioate <=> L-Lysine. meso-2,6-Diaminoheptanedioate <=> L-Lysine + CO2 (R00451, EC 4.1.1.20). Catalysed by diaminopimelate decarboxylase: MMASJCM_1166, MMASJCM_1453, MMASJCM_2989.

## Cobalamin biosynthesis, cobyrinate a,c-diamide => cobalamin (module M00122, complete in this genome)
1) Cob(II)yrinate a,c diamide <=> Adenosyl cobyrinate a,c diamide. 2 ATP + 2 Cob(II)yrinate a,c diamide + [Reduced NADPH---hemoprotein reductase] <=> 2 Triphosphate + 2 Adenosyl cobyrinate a,c diamide + [Oxidized NADPH---hemoprotein reductase] (R12184, EC 2.5.1.17). Catalysed by cob(I)alamin adenosyltransferase: MMASJCM_1475; cob(I)alamin adenosyltransferase: MMASJCM_3160.
2) Adenosyl cobyrinate a,c diamide <=> Adenosyl cobyrinate hexaamide. Adenosyl cobyrinate a,c diamide + 4 L-Glutamine + 4 ATP + 4 H2O <=> Adenosyl cobyrinate hexaamide + 4 L-Glutamate + 4 Orthophosphate + 4 ADP (R05225, EC 6.3.5.10). Catalysed by adenosylcobyric acid synthase: MMASJCM_3167.
3) Adenosyl cobyrinate hexaamide <=> Adenosyl cobinamide. ATP + Adenosyl cobyrinate hexaamide + (R)-1-Aminopropan-2-ol <=> ADP + Orthophosphate + Adenosyl cobinamide (R07302, EC 6.3.1.10). Catalysed by adenosylcobinamide-phosphate synthase: MMASJCM_1906.
4) Adenosyl cobinamide <=> Adenosyl cobinamide phosphate. Adenosyl cobinamide + ATP <=> Adenosyl cobinamide phosphate + ADP (R05221, EC 2.7.1.156). Catalysed by adenosylcobinamide kinase / adenosylcobinamide-phosphate guanylyltransferase: MMASJCM_1968. Alternatively: Adenosyl cobinamide + GTP <=> Adenosyl cobinamide phosphate + GDP (R06558, EC 2.7.1.156). Catalysed by adenosylcobinamide kinase / adenosylcobinamide-phosphate guanylyltransferase: MMASJCM_1968.
Alternative to steps 3-4: Adenosyl cobyrinate hexaamide <=> Adenosyl cobinamide phosphate. Adenosyl cobyrinate hexaamide + D-1-Aminopropan-2-ol O-phosphate + ATP <=> Adenosyl cobinamide phosphate + ADP + Orthophosphate (R06529, EC 6.3.1.10). Catalysed by adenosylcobinamide-phosphate synthase: MMASJCM_1906.
5) Adenosyl cobinamide phosphate <=> Adenosine-GDP-cobinamide. Adenosyl cobinamide phosphate + GTP <=> Adenosine-GDP-cobinamide + Diphosphate (R05222, EC 2.7.7.62). Catalysed by adenosylcobinamide kinase / adenosylcobinamide-phosphate guanylyltransferase: MMASJCM_1968.
6) New starting compound: Dimethylbenzimidazole <=> N1-(5-Phospho-alpha-D-ribosyl)-5,6-dimethylbenzimidazole. Nicotinate D-ribonucleotide + Dimethylbenzimidazole <=> Nicotinate + N1-(5-Phospho-alpha-D-ribosyl)-5,6-dimethylbenzimidazole + H+ (R04148, EC 2.4.2.21). Catalysed by nicotinate-nucleotide--dimethylbenzimidazole phosphoribosyltransferase: MMASJCM_1967.
7) N1-(5-Phospho-alpha-D-ribosyl)-5,6-dimethylbenzimidazole <=> alpha-Ribazole. N1-(5-Phospho-alpha-D-ribosyl)-5,6-dimethylbenzimidazole + H2O <=> alpha-Ribazole + Orthophosphate (R04594, EC 3.1.3.73). Catalysed by ribonuclease H / adenosylcobalamin/alpha-ribazole phosphatase: MMASJCM_1913.
8) Adenosine-GDP-cobinamide + alpha-Ribazole <=> Cobamide coenzyme. Cobamide coenzyme + GMP <=> Adenosine-GDP-cobinamide + alpha-Ribazole (R05223, EC 2.7.8.26). Catalysed by adenosylcobinamide-GDP ribazoletransferase: MMASJCM_1966.

## Gluconeogenesis, oxaloacetate => fructose-6P (module M00003, complete in this genome)
1) Oxaloacetate <=> Phosphoenolpyruvate. GTP + Oxaloacetate <=> GDP + Phosphoenolpyruvate + CO2 (R00431, EC 4.1.1.32). Catalysed by phosphoenolpyruvate carboxykinase (GTP): MMASJCM_0434, MMASJCM_2502, MMASJCM_4553. Alternatively: ITP + Oxaloacetate <=> IDP + Phosphoenolpyruvate + CO2 (R00726, EC 4.1.1.32). Catalysed by phosphoenolpyruvate carboxykinase (GTP): MMASJCM_0434, MMASJCM_2502, MMASJCM_4553.
2) Phosphoenolpyruvate <=> 2-Phospho-D-glycerate. Reaction R00658 (MMASJCM_0306, MMASJCM_1175), as in step 9 of module M00001.
3) 2-Phospho-D-glycerate <=> 3-Phospho-D-glycerate. Reaction R01518 (MMASJCM_4133), as in step 8 of module M00001.
4) 3-Phospho-D-glycerate <=> 3-Phospho-D-glyceroyl phosphate. Reaction R01512 (MMASJCM_2737), as in step 7 of module M00001.
5) 3-Phospho-D-glyceroyl phosphate <=> D-Glyceraldehyde 3-phosphate. Reaction R01061 (MMASJCM_2738), as in step 6 of module M00001.
6) D-Glyceraldehyde 3-phosphate <=> Glycerone phosphate. Reaction R01015 (MMASJCM_2736), as in step 5 of module M00001.
7) Glycerone phosphate + D-Glyceraldehyde 3-phosphate <=> D-Fructose 1,6-bisphosphate. Reaction R01068 (MMASJCM_4353), as in step 4 of module M00001.
8) D-Fructose 1,6-bisphosphate <=> D-Fructose 6-phosphate. D-Fructose 1,6-bisphosphate + H2O <=> D-Fructose 6-phosphate + Orthophosphate (R00762, EC 3.1.3.11). Catalysed by fructose-1,6-bisphosphatase II: MMASJCM_1276; fructose-bisphosphatase: MMASJCM_3555.

## C5 isoprenoid biosynthesis, non-mevalonate pathway (module M00096, complete in this genome)
1) D-Glyceraldehyde 3-phosphate + Pyruvate <=> 1-Deoxy-D-xylulose 5-phosphate. Pyruvate + D-Glyceraldehyde 3-phosphate <=> 1-Deoxy-D-xylulose 5-phosphate + CO2 (R05636, EC 2.2.1.7). Catalysed by 1-deoxy-D-xylulose-5-phosphate synthase: MMASJCM_2990.
2) 1-Deoxy-D-xylulose 5-phosphate <=> 2-C-Methyl-D-erythritol 4-phosphate. 2-C-Methyl-D-erythritol 4-phosphate + NADP+ <=> 1-Deoxy-D-xylulose 5-phosphate + NADPH + H+ (R05688, EC 1.1.1.267). Catalysed by 1-deoxy-D-xylulose-5-phosphate reductoisomerase: MMASJCM_3175.
3) 2-C-Methyl-D-erythritol 4-phosphate <=> 4-(Cytidine 5'-diphospho)-2-C-methyl-D-erythritol. 2-C-Methyl-D-erythritol 4-phosphate + CTP <=> 4-(Cytidine 5'-diphospho)-2-C-methyl-D-erythritol + Diphosphate (R05633, EC 2.7.7.60). Catalysed by 2-C-methyl-D-erythritol 4-phosphate cytidylyltransferase: MMASJCM_0558.
4) 4-(Cytidine 5'-diphospho)-2-C-methyl-D-erythritol <=> 2-Phospho-4-(cytidine 5'-diphospho)-2-C-methyl-D-erythritol. 4-(Cytidine 5'-diphospho)-2-C-methyl-D-erythritol + ATP <=> 2-Phospho-4-(cytidine 5'-diphospho)-2-C-methyl-D-erythritol + ADP (R05634, EC 2.7.1.148). Catalysed by 4-diphosphocytidyl-2-C-methyl-D-erythritol kinase: MMASJCM_1148.
5) 2-Phospho-4-(cytidine 5'-diphospho)-2-C-methyl-D-erythritol <=> 2-C-Methyl-D-erythritol 2,4-cyclodiphosphate. 2-Phospho-4-(cytidine 5'-diphospho)-2-C-methyl-D-erythritol <=> 2-C-Methyl-D-erythritol 2,4-cyclodiphosphate + CMP (R05637, EC 4.6.1.12). Catalysed by 2-C-methyl-D-erythritol 2,4-cyclodiphosphate synthase: MMASJCM_0559.
6) 2-C-Methyl-D-erythritol 2,4-cyclodiphosphate <=> 1-Hydroxy-2-methyl-2-butenyl 4-diphosphate. 2-C-Methyl-D-erythritol 2,4-cyclodiphosphate + 2 Reduced ferredoxin <=> 1-Hydroxy-2-methyl-2-butenyl 4-diphosphate + H2O + 2 Oxidized ferredoxin (R08689, EC 1.17.7.1). Catalysed by (E)-4-hydroxy-3-methylbut-2-enyl-diphosphate synthase: MMASJCM_3173. Alternatively: 1-Hydroxy-2-methyl-2-butenyl 4-diphosphate + H2O + Oxidized flavodoxin <=> 2-C-Methyl-D-erythritol 2,4-cyclodiphosphate + Reduced flavodoxin (R10859, EC 1.17.7.3). Catalysed by (E)-4-hydroxy-3-methylbut-2-enyl-diphosphate synthase: MMASJCM_3173.
7) 1-Hydroxy-2-methyl-2-butenyl 4-diphosphate <=> Isopentenyl diphosphate. 1-Hydroxy-2-methyl-2-butenyl 4-diphosphate + 2 Reduced ferredoxin + 2 H+ <=> Isopentenyl diphosphate + 2 Oxidized ferredoxin + H2O (R05884, EC 1.17.7.4). Catalysed by 4-hydroxy-3-methylbut-2-en-1-yl diphosphate reductase: MMASJCM_1282.
8) Isopentenyl diphosphate <=> Dimethylallyl diphosphate (R01123, EC 5.3.3.2). Catalysed by isopentenyl-diphosphate Delta-isomerase: MMASJCM_3247.

## Heme biosynthesis, bacteria, glutamyl-tRNA => coproporphyrin III => heme (module M00926, complete in this genome)
1) L-Glutamyl-tRNA(Glu) <=> (S)-4-Amino-5-oxopentanoate. L-Glutamyl-tRNA(Glu) + NADPH + H+ <=> (S)-4-Amino-5-oxopentanoate + tRNA(Glu) + NADP+ (R04109, EC 1.2.1.70). Catalysed by glutamyl-tRNA reductase: MMASJCM_4076.
2) (S)-4-Amino-5-oxopentanoate <=> 5-Aminolevulinate. 5-Aminolevulinate <=> (S)-4-Amino-5-oxopentanoate (R02272, EC 5.4.3.8). Catalysed by glutamate-1-semialdehyde 2,1-aminomutase: MMASJCM_4062.
3) 5-Aminolevulinate <=> Porphobilinogen. 2 5-Aminolevulinate <=> Porphobilinogen + 2 H2O (R00036, EC 4.2.1.24). Catalysed by porphobilinogen synthase: MMASJCM_4073.
4) Porphobilinogen <=> Hydroxymethylbilane. 4 Porphobilinogen + H2O <=> Hydroxymethylbilane + 4 Ammonia (R00084, EC 2.5.1.61). Catalysed by hydroxymethylbilane synthase: MMASJCM_4075.
5) Hydroxymethylbilane <=> Uroporphyrinogen III. Hydroxymethylbilane <=> Uroporphyrinogen III + H2O (R03165, EC 4.2.1.75). Catalysed by uroporphyrinogen-III synthase: MMASJCM_3541; uroporphyrinogen III methyltransferase / synthase: MMASJCM_4074.
6) Uroporphyrinogen III <=> Coproporphyrinogen III. Uroporphyrinogen III <=> Coproporphyrinogen III + 4 CO2 (R03197, EC 4.1.1.37). Catalysed by uroporphyrinogen decarboxylase: MMASJCM_2985.
7) Coproporphyrinogen III <=> Coproporphyrin III. Coproporphyrinogen III + 3 Oxygen <=> Coproporphyrin III + 3 Hydrogen peroxide (R04178, EC 1.3.3.15). Catalysed by protoporphyrinogen/coproporphyrinogen III oxidase: MMASJCM_2984.
8) Coproporphyrin III <=> Fe-coproporphyrin III. Fe-coproporphyrin III + 2 H+ <=> Coproporphyrin III + Fe2+ (R11329, EC 4.99.1.9). Catalysed by protoporphyrin/coproporphyrin ferrochelatase: MMASJCM_2685.
9) Fe-coproporphyrin III <=> Heme. Fe-coproporphyrin III + 2 Hydrogen peroxide <=> Heme + 2 CO2 + 4 H2O (R11522, EC 1.3.98.5). Catalysed by hydrogen peroxide-dependent heme synthase: MMASJCM_2983.

## Deoxyribonucleotide biosynthesis, ADP/GDP/CDP/UDP => dATP/dGTP/dCTP/dUTP (module M00053, complete in this genome)
1) ADP <=> dADP. dADP + Thioredoxin disulfide + H2O <=> Thioredoxin + ADP (R02017, EC 1.17.4.1). Catalysed by ribonucleoside-diphosphate reductase alpha chain: MMASJCM_3421; ribonucleoside-diphosphate reductase beta chain: MMASJCM_3404, MMASJCM_4090.
2) dADP <=> dATP. ATP + dADP <=> ADP + dATP (R01137, EC 2.7.4.6). Catalysed by nucleoside-diphosphate kinase: MMASJCM_1630.
3) New starting compound: GDP <=> dGDP. dGDP + Thioredoxin disulfide + H2O <=> GDP + Thioredoxin (R02019, EC 1.17.4.1). Catalysed by ribonucleoside-diphosphate reductase alpha chain: MMASJCM_3421; ribonucleoside-diphosphate reductase beta chain: MMASJCM_3404, MMASJCM_4090.
4) dGDP <=> dGTP. ATP + dGDP <=> ADP + dGTP (R01857, EC 2.7.4.6). Catalysed by nucleoside-diphosphate kinase: MMASJCM_1630.
5) New starting compound: CDP <=> dCDP. dCDP + Thioredoxin disulfide + H2O <=> Thioredoxin + CDP (R02024, EC 1.17.4.1). Catalysed by ribonucleoside-diphosphate reductase alpha chain: MMASJCM_3421; ribonucleoside-diphosphate reductase beta chain: MMASJCM_3404, MMASJCM_4090.
6) dCDP <=> dCTP. ATP + dCDP <=> ADP + dCTP (R02326, EC 2.7.4.6). Catalysed by nucleoside-diphosphate kinase: MMASJCM_1630.
7) New starting compound: UDP <=> dUDP. dUDP + Thioredoxin disulfide + H2O <=> Thioredoxin + UDP (R02018, EC 1.17.4.1). Catalysed by ribonucleoside-diphosphate reductase alpha chain: MMASJCM_3421; ribonucleoside-diphosphate reductase beta chain: MMASJCM_3404, MMASJCM_4090.
8) dUDP <=> dUTP. ATP + dUDP <=> ADP + dUTP (R02331, EC 2.7.4.6). Catalysed by nucleoside-diphosphate kinase: MMASJCM_1630.

## Siroheme biosynthesis, glutamyl-tRNA => siroheme (module M00846, complete in this genome)
1) L-Glutamyl-tRNA(Glu) <=> (S)-4-Amino-5-oxopentanoate. Reaction R04109 (MMASJCM_4076), as in step 1 of module M00926.
2) (S)-4-Amino-5-oxopentanoate <=> 5-Aminolevulinate. Reaction R02272 (MMASJCM_4062), as in step 2 of module M00926.
3) 5-Aminolevulinate <=> Porphobilinogen. Reaction R00036 (MMASJCM_4073), as in step 3 of module M00926.
4) Porphobilinogen <=> Hydroxymethylbilane. Reaction R00084 (MMASJCM_4075), as in step 4 of module M00926.
5) Hydroxymethylbilane <=> Uroporphyrinogen III. Reaction R03165 (MMASJCM_3541, MMASJCM_4074), as in step 5 of module M00926.
6) Uroporphyrinogen III <=> Precorrin 2. 2 S-Adenosyl-L-methionine + Uroporphyrinogen III <=> 2 S-Adenosyl-L-homocysteine + Precorrin 2 (R03194, EC 2.1.1.107). Catalysed by uroporphyrin-III C-methyltransferase / precorrin-2 dehydrogenase / sirohydrochlorin ferrochelatase: MMASJCM_3146; uroporphyrinogen III methyltransferase / synthase: MMASJCM_4074.
7) Precorrin 2 <=> Sirohydrochlorin. Precorrin 2 + NAD+ <=> Sirohydrochlorin + NADH + H+ (R03947, EC 1.3.1.76). Catalysed by uroporphyrin-III C-methyltransferase / precorrin-2 dehydrogenase / sirohydrochlorin ferrochelatase: MMASJCM_3146.
8) Sirohydrochlorin <=> Siroheme. Siroheme + 2 H+ <=> Fe2+ + Sirohydrochlorin (R02864, EC 4.99.1.4). Catalysed by uroporphyrin-III C-methyltransferase / precorrin-2 dehydrogenase / sirohydrochlorin ferrochelatase: MMASJCM_3146.

## Pyrimidine deoxyribonucleotide biosynthesis, UDP => dTTP (module M00938, complete in this genome)
1) UDP <=> dUDP. Reaction R02018 (MMASJCM_3421, MMASJCM_3404, MMASJCM_4090), as in step 7 of module M00053.
2) dUDP <=> dUTP. Reaction R02331 (MMASJCM_1630), as in step 8 of module M00053.
3) dUTP <=> dUMP. dUTP + H2O <=> dUMP + Diphosphate (R02100, EC 3.6.1.23). Catalysed by dUTP diphosphatase: MMASJCM_3004.
4) dUMP <=> dTMP. dUMP + 5,10-Methylenetetrahydrofolate <=> Dihydrofolate + dTMP (R02101, EC 2.1.1.45). Catalysed by thymidylate synthase: MMASJCM_3095. Alternatively: 5,10-Methylenetetrahydrofolate + dUMP + NADPH + H+ <=> Tetrahydrofolate + dTMP + NADP+ (R06613, EC 2.1.1.148). Catalysed by thymidylate synthase (FAD): MMASJCM_3090.
5) dTMP <=> dTDP. ATP + dTMP <=> ADP + dTDP (R02094, EC 2.7.4.9). Catalysed by dTMP kinase: MMASJCM_3588.
6) dTDP <=> dTTP. ATP + dTDP <=> ADP + dTTP (R02093, EC 2.7.4.6). Catalysed by nucleoside-diphosphate kinase: MMASJCM_1630.

## UDP-MurNAc biosynthesis, Fru-6P => UDP-MurNAc (module M00995, complete in this genome)
1) D-Fructose 6-phosphate <=> D-Glucosamine 6-phosphate. L-Glutamine + D-Fructose 6-phosphate <=> L-Glutamate + D-Glucosamine 6-phosphate (R00768, EC 2.6.1.16). Catalysed by glutamine---fructose-6-phosphate transaminase (isomerizing): MMASJCM_0355, MMASJCM_3756.
2) D-Glucosamine 6-phosphate <=> alpha-D-Glucosamine 1-phosphate. alpha-D-Glucosamine 1-phosphate <=> D-Glucosamine 6-phosphate (R02060, EC 5.4.2.10). Catalysed by phosphoglucosamine mutase: MMASJCM_3763.
3) alpha-D-Glucosamine 1-phosphate <=> N-Acetyl-alpha-D-glucosamine 1-phosphate. Acetyl-CoA + alpha-D-Glucosamine 1-phosphate <=> CoA + N-Acetyl-alpha-D-glucosamine 1-phosphate (R05332, EC 2.3.1.157). Catalysed by bifunctional UDP-N-acetylglucosamine pyrophosphorylase / glucosamine-1-phosphate N-acetyltransferase: MMASJCM_1158.
4) N-Acetyl-alpha-D-glucosamine 1-phosphate <=> UDP-N-acetyl-alpha-D-glucosamine. UTP + N-Acetyl-alpha-D-glucosamine 1-phosphate <=> Diphosphate + UDP-N-acetyl-alpha-D-glucosamine (R00416, EC 2.7.7.23). Catalysed by bifunctional UDP-N-acetylglucosamine pyrophosphorylase / glucosamine-1-phosphate N-acetyltransferase: MMASJCM_1158.
